Cardiolipin Biosynthesis CL(20:4(5Z,8Z,11Z,14Z)/16:0/22:5(4Z,7Z,10Z,13Z,16Z)/22:5(7Z,10Z,13Z,16Z,19Z)) (SMP0095060, PW096081)

Organism: Rattus norvegicus
Category: Metabolic

Summary
Cardiolipin (CL) is an important component of the inner mitochondrial membrane where it constitutes about 20% of the total lipid composition. It is essential for the optimal function of numerous enzymes that are involved in mitochondrial energy metabolism (Wikipedia). Cardiolipin biosynthesis occurs mainly in the mitochondria, but there also exists an alternative synthesis route for CDP-diacylglycerol that takes place in the endoplasmic reticulum. This second route may supplement this pathway. All membrane-localized enzymes are coloured dark green in the image. First, dihydroxyacetone phosphate (or glycerone phosphate) from glycolysis is used by the cytosolic enzyme glycerol-3-phosphate dehydrogenase [NAD(+)] to synthesize sn-glycerol 3-phosphate. Second, the mitochondrial outer membrane enzyme glycerol-3-phosphate acyltransferase esterifies an acyl-group to the sn-1 position of sn-glycerol 3-phosphate to form 1-acyl-sn-glycerol 3-phosphate (lysophosphatidic acid or LPA). Third, the enzyme 1-acyl-sn-glycerol-3-phosphate acyltransferase converts LPA into phosphatidic acid (PA or 1,2-diacyl-sn-glycerol 3-phosphate) by esterifying an acyl-group to the sn-2 position of the glycerol backbone. PA is then transferred to the inner mitochondrial membrane to continue cardiolipin synthesis. Fourth, magnesium-dependent phosphatidate cytidylyltransferase catalyzes the conversion of PA into CDP-diacylglycerol. Fifth, CDP-diacylglycerol--glycerol-3-phosphate 3-phosphatidyltransferase synthesizes phosphatidylglycerophosphate (PGP). Sixth, phosphatidylglycerophosphatase and protein-tyrosine phosphatase dephosphorylates PGP to form phosphatidylglycerol (PG). Last, cardiolipin synthase catalyzes the synthesis of cardiolipin by transferring a phosphatidyl group from a second CDP-diacylglycerol to PG. It requires a divalent metal cation cofactor.

Proteins
Phosphatidate cytidylyltransferase (Cds2, G3V8W2); Phosphatidylglycerophosphatase and protein-tyrosine phosphatase 1 (Ptpmt1, G3V7B6); CDP-diacylglycerol--glycerol-3-phosphate 3-phosphatidyltransferase (Pgs1, D4A5W8); Cardiolipin synthase (CMP-forming) (Crls1, Q5U2V5); Glycerol-3-phosphate dehydrogenase [NAD(+)] (Gpd1l, D3ZAP9); Glycerol-3-phosphate acyltransferase 2, mitochondrial (Gpat2, D3ZI76); 1-acylglycerol-3-phosphate O-acyltransferase 1

Metabolites
Arachidonyl-CoA; CDP-DG(20:4(5Z,8Z,11Z,14Z)/16:0); CDP-DG(22:5(4Z,7Z,10Z,13Z,16Z)/22:5(7Z,10Z,13Z,16Z,19Z)); CL(20:4(5Z,8Z,11Z,14Z)/16:0/22:5(4Z,7Z,10Z,13Z,16Z)/22:5(7Z,10Z,13Z,16Z,19Z)); Coenzyme A; Cytidine monophosphate; Cytidine triphosphate; Dihydroxyacetone phosphate; Glycerol 3-phosphate; Hydrogen Ion; LPA(20:4(5Z,8Z,11Z,14Z)/0:0); NAD; NADH; PA(20:4(5Z,8Z,11Z,14Z)/16:0); PG(20:4(5Z,8Z,11Z,14Z)/16:0); PGP(20:4(5Z,8Z,11Z,14Z)/16:0); Palmityl-CoA; Phosphate; Pyrophosphate; Water

Steps
1. NADH + Dihydroxyacetone phosphate + Hydrogen Ion => NAD + Glycerol 3-phosphate; catalysed by Glycerol-3-phosphate dehydrogenase [NAD(+)], cytoplasmic (Gpd1l)
2. Arachidonyl-CoA + Glycerol 3-phosphate => Coenzyme A + LPA(20:4(5Z,8Z,11Z,14Z)/0:0); catalysed by Glycerol-3-phosphate acyltransferase 2, mitochondrial (Gpat2)
3. LPA(20:4(5Z,8Z,11Z,14Z)/0:0) + Palmityl-CoA => Coenzyme A + PA(20:4(5Z,8Z,11Z,14Z)/16:0); catalysed by 1-acylglycerol-3-phosphate O-acyltransferase 1
4. Transport: PA(20:4(5Z,8Z,11Z,14Z)/16:0) [Mitochondrial Outer Membrane] => PA(20:4(5Z,8Z,11Z,14Z)/16:0) [Mitochondrial Inner Membrane]
5. Cytidine triphosphate + PA(20:4(5Z,8Z,11Z,14Z)/16:0) => Pyrophosphate + CDP-DG(20:4(5Z,8Z,11Z,14Z)/16:0); catalysed by Phosphatidate cytidylyltransferase (Cds2); EC 2.7.7.41
6. Glycerol 3-phosphate + CDP-DG(20:4(5Z,8Z,11Z,14Z)/16:0) => Cytidine monophosphate + PGP(20:4(5Z,8Z,11Z,14Z)/16:0); catalysed by CDP-diacylglycerol--glycerol-3-phosphate 3-phosphatidyltransferase (Pgs1); EC 2.7.8.5
7. Water + PGP(20:4(5Z,8Z,11Z,14Z)/16:0) => PG(20:4(5Z,8Z,11Z,14Z)/16:0) + Phosphate; catalysed by Phosphatidylglycerophosphatase and protein-tyrosine phosphatase 1 (Ptpmt1)
8. PG(20:4(5Z,8Z,11Z,14Z)/16:0) + CDP-DG(22:5(4Z,7Z,10Z,13Z,16Z)/22:5(7Z,10Z,13Z,16Z,19Z)) => Cytidine monophosphate + CL(20:4(5Z,8Z,11Z,14Z)/16:0/22:5(4Z,7Z,10Z,13Z,16Z)/22:5(7Z,10Z,13Z,16Z,19Z)); catalysed by Cardiolipin synthase (CMP-forming) (Crls1)

Linked pathways
Glycolysis via Dihydroxyacetone phosphate